One subsystem of SRR9275142.asm1 (Gibbons-Lab/2021_microbiome_course_data), a genome-scale metabolic model of an organism or community that the file does not name: 7 reactions and 6 genes.
The model file names no subsystems; reactions are grouped by the subsystem or pathway that their identifiers have in BiGG, VMH, KEGG or MetaCyc, so a group may be only a fragment of its pathway.

reaction | equation | compartment | EC | gene rule | PMID
Fatty acid  CoA ligase  hexadecanoate | ATP + Coenzyme A + Hexadecanoate (n-C16:0) -> AMP + Palmitoyl-CoA (n-C16:0CoA) + Diphosphate | cytosol | 6.2.1.3 | k141_18_12 or k141_22_8 or k141_38_32 or k141_43_57 or k141_6_46 | -
Fatty acid  CoA ligase  hexadecenoate | ATP + Coenzyme A + Hexadecenoate (n-C16:1) -> AMP + Hexadecenoyl-CoA (n-C16:1CoA) + Diphosphate | cytosol | - | k141_18_12 or k141_22_8 or k141_38_32 or k141_43_57 or k141_6_46 | -
Fatty acid  CoA ligase  octadecanoate | ATP + Coenzyme A + Octadecanoate (n-C18:0) -> AMP + Diphosphate + Stearoyl-CoA (n-C18:0CoA) | cytosol | 6.2.1.3 | k141_18_12 or k141_22_8 or k141_38_32 or k141_43_57 or k141_6_46 | -
Fatty acid  CoA ligase  octadecenoate | ATP + Coenzyme A + Octadecenoate (n-C18:1) -> AMP + Octadecenoyl-CoA (n-C18:1CoA) + Diphosphate | cytosol | - | k141_18_12 or k141_22_8 or k141_23_41 or k141_38_32 or k141_43_57 or k141_6_46 | -
Fatty-acid--CoA ligase | ATP + Coenzyme A + Vaccenic acid -> AMP + Diphosphate + Vaccenyl coenzyme A | cytosol | - | k141_22_8 or k141_43_57 | -
Linoleic acid:CoA ligase (AMP-forming) | ATP + Coenzyme A + Linoleic acid (all cis C18:2) n-6 -> AMP + Linoleic coenzyme A + Diphosphate | cytosol | 6.2.1.3 | k141_18_12 or k141_22_8 or k141_38_32 or k141_43_57 or k141_6_46 | -
Fatty-acid--CoA ligase (octanoate) | ATP + Coenzyme A + Octanoate (n-C8:0) -> AMP + Octanoyl-CoA (n-C8:0CoA) + Diphosphate | cytosol | 6.2.1.3 | k141_18_12 or k141_22_8 or k141_38_32 or k141_43_57 or k141_6_46 | -

Genes: k141_18_12, k141_22_8, k141_38_32, k141_43_57, k141_6_46, k141_23_41

Subsystem: Fatty acid activation